One subsystem of bin1 (pavan-kumar-s/community_modelling), a genome-scale metabolic model of an organism or community that the file does not name: 22 reactions and 3 genes.

1. Catechol:oxygen 1,2-oxidoreductase(decyclizing), EC 1.13.11.1
   O2 + Catechol -> 2 H+ + cis,cis-Muconate  (cytosol)
   Genes: NODE_1_942229_943098
   KEGG R00817; MetaNetX MNXR96458

2. 2,5-Dihydro-5-oxofuran-2-acetate lyase (decyclizing), EC 5.5.1.1
   Muconolactone <-> H+ + cis,cis-Muconate  (cytosol)
   Genes: NODE_1_940751_941851
   KEGG R03959; MetaNetX MNXR101764

3. muconate cycloisomerase, EC 5.5.1.1
   H+ + cis,cis-Muconate <-> mucolactone  (cytosol)
   Genes: NODE_1_940751_941851
   KEGG R03959; MetaNetX MNXR101764

4. mucolactone isomerase, EC 5.3.3.4
   mucolactone <-> 3-oxoadipate-enol-lactone  (cytosol)
   KEGG R04260; MetaNetX MNXR101766

5. 4-Carboxymethylbut-3-en-4-olide enol-lactonohydrolase, EC 3.1.1.24
   H2O + 3-oxoadipate-enol-lactone -> H+ + 3-Oxoadipate  (cytosol)
   Genes: NODE_1_1288125_1287388
   KEGG R02991; MetaNetX MNXR102247

6. 5-oxo-2,5-dihydrofuran-2-acetate delta3-delat2-isomerase, EC 5.3.3.4
   Muconolactone <-> 3-oxoadipate-enol-lactone  (cytosol)
   KEGG R04260; MetaNetX MNXR101766

7. (S)-5-oxo-2,5-dihydrofuran-2-acetate delta3-delat2-isomerase, EC 5.3.3.4
   (+)-Muconolactone <-> 3-oxoadipate-enol-lactone  (cytosol)

8. 2,5-Dihydro-5-oxofuran-2-acetate lyase (decyclizing), EC 5.5.1.1
   H+ + cis,cis-Muconate <-> (+)-Muconolactone  (cytosol)
   Genes: NODE_1_940751_941851

9. rxn02969, EC 1.13.11.1
   O2 + 4-Chlorocatechol -> 2 H+ + 3-Chloro-cis,cis-muconate  (cytosol)
   Genes: NODE_1_942229_943098
   KEGG R04258; MetaNetX MNXR108765

10. rxn03691, EC 5.5.1.1
   H+ + 3-Chloro-cis,cis-muconate <-> CO2 + Cl- + Protoanemonin  (cytosol)
   Genes: NODE_1_940751_941851
   KEGG R05390; MetaNetX MNXR109538

11. 2-Hydroxy-2-hydropyrone-4,6-dicarboxylate lyase (decyclizing), EC 5.5.1.1
   4-Carboxy-2-hydroxymuconate semialdehyde -> 2-Hydroxy-2-hydropyrone-4,6-dicarboxylate  (cytosol)
   Genes: NODE_1_940751_941851
   KEGG R04489; MetaNetX MNXR108921

12. 4-Methylcatechol:oxygen 1,2-oxidoreductase(decyclizing), EC 1.13.11.1
   O2 + 4-Methylcatechol -> 2 H+ + 3-Methyl-cis,cis-muconate  (cytosol)
   Genes: NODE_1_942229_943098
   KEGG R05299; MetaNetX MNXR109463

13. 4-Methylmuconolactone lyase (decyclizing), EC 5.5.1.1
   4-Methylmuconolactone <-> H+ + 3-Methyl-cis,cis-muconate  (cytosol)
   Genes: NODE_1_940751_941851
   KEGG R05300; MetaNetX MNXR109464

14. muconate cycloisomerase, EC 5.5.1.1
   H+ + 3-Methyl-cis,cis-muconate <-> 3-Methylmuconolactone  (cytosol)
   Genes: NODE_1_940751_941851

15. 3-methyl-5-oxo-2,5-dihydrofuran-2-acetate delta3-delat2-isomerase, EC 5.3.3.4
   3-Methylmuconolactone <-> 4-Methyl-3-oxoadipate-enol-lactone  (cytosol)

16. R09226, EC 3.1.1.24
   H2O + 4-Methyl-3-oxoadipate-enol-lactone -> H+ + 4-Methyl-3-oxoadipate  (cytosol)
   Genes: NODE_1_1288125_1287388

17. catechol:oxygen 1,2-oxidoreductase, EC 1.13.11.1
   O2 + 3,4,6-Trichlorocatechol -> 2 H+ + 2,3,5-Trichloro-cis,cis-muconate  (cytosol)
   Genes: NODE_1_942229_943098
   KEGG R06833; MetaNetX MNXR110578

18. catechol:oxygen 1,2-oxidoreductase, EC 1.13.11.1
   O2 + 3-Chlorocatechol -> 2 H+ + 2-Chloro-cis,cis-muconate  (cytosol)
   Genes: NODE_1_942229_943098
   KEGG R06839; MetaNetX MNXR110583

19. 3-fluorocatechol:oxygen 1,2-oxidoreductase, EC 1.13.11.1
   O2 + 3-Fluorocatechol -> 2 H+ + 2-Fluoro-cis,cis-muconate  (cytosol)
   Genes: NODE_1_942229_943098
   KEGG R08114; MetaNetX MNXR111693

20. 4-fluorocatechol:oxygen 1,2-oxidoreductase, EC 1.13.11.1
   O2 + 4-Fluorocatechol -> 2 H+ + 3-Fluoro-cis,cis-muconate  (cytosol)
   Genes: NODE_1_942229_943098
   KEGG R08115; MetaNetX MNXR111694

21. 4-fluoromuconolactone lyase (decyclizing), EC 5.5.1.1
   H+ + 3-Fluoro-cis,cis-muconate <-> 4-Fluoromuconolactone  (cytosol)
   Genes: NODE_1_940751_941851
   KEGG R08116; MetaNetX MNXR111695

22. tetrachlorocatechol:oxygen 1,2-oxidoreductase, EC 1.13.11.1
   O2 + Tetrachloro-1,2-benzenediol -> H+ + Tetrachloro-cis,cis-muconate  (cytosol)
   Genes: NODE_1_942229_943098

Subsystem: catechol degradation to beta-ketoadipate